Heme synthesis in Escherichia coli 2860050
Subsystem of AGORA2 Escherichia coli 2860050, a genome-scale metabolic model of Escherichia coli 2860050, version 2.01. It holds 9 reactions and 10 genes.

- Fe2+ + Protoporphyrin => 2 H+ + Protoheme in the cytosol. Ferrochelatase, Cytosol, encoded by EC2860050_RS02220.
- Farnesyl diphosphate + H2O + Protoheme => Heme O + Diphosphate in the cytosol. Heme O synthase (EC 2.5.1.-), encoded by EC2860050_RS01980.
- L-Glutamate 1-semialdehyde <=> 5-Amino-4-oxopentanoate in the cytosol. glutamate-1-semialdehyde aminotransferase (EC 5.4.3.8), encoded by EC2860050_RS00755.
- 2 5-Amino-4-oxopentanoate => 2 H2O + H+ + Porphobilinogen in the cytosol. Porphobilinogen Synthase (EC 4.2.1.24), encoded by EC2860050_RS01675.
- H2O + 4 Porphobilinogen => Hydroxymethylbilane + 4 Ammonium in the cytosol. Hydroxymethylbilane Synthase (EC 2.5.1.61, 4.3.1.8), encoded by EC2860050_RS21415.
- Hydroxymethylbilane => H2O + Uroporphyrinogen III in the cytosol. Uroporphyrinogen-Iii Synthase (EC 4.2.1.75), encoded by EC2860050_RS21410 or (WP_001275861.1 or EC2860050_RS01520).
- 4 H+ + Uroporphyrinogen III => 4 CO2 + Coproporphyrinogen III in the cytosol. Uroporphyrinogen Decarboxylase (Uroporphyrinogen Iii) (EC 4.1.1.37), encoded by EC2860050_RS22410.
- Coproporphyrinogen III + 2 H+ + O2 => 2 CO2 + 2 H2O + Protoporphyrinogen IX in the cytosol. Coproporphyrinogen Oxidase (O2 Required) (EC 1.3.3.3), encoded by EC2860050_RS13615.
- UroporphyrinogenI + 4 H+ => 4 CO2 + Coproporphyrinogen I in the cytosol. uroporphyrinogen decarboxylase (uroporphyrinogen I) (EC 4.1.1.37), encoded by EC2860050_RS22410.